Reactions with no subsystem in Corallococcus coralloides DSM 2259 (part 1 of 2)
Subsystem of KBase model GCF_000255295.1, a genome-scale metabolic model of Corallococcus coralloides DSM 2259. It holds 225 reactions and 292 genes.

- 24 UDP-glucose + Palmitoyllipoteichoic acid (n=24), linked, unsubstituted <-> 24 UDP + Palmitoyllipoteichoic acid (n=24), linked, glucose substituted in the cytosol. palmitoyl-lipoteichoic acid synthesis (n=24), linked, glucose substituted (EC 2.4.1.52), encoded by COCOR_RS04905.
- ATP + CoA + fa6 -> PPi + AMP + fa6coa in the cytosol. FACOAL160(ISO) (EC 6.2.1.3), encoded by COCOR_RS28635 and COCOR_RS07955 and COCOR_RS35985 and COCOR_RS34910 and COCOR_RS25490 and COCOR_RS07685 and COCOR_RS28620 and COCOR_RS39065 and COCOR_RS26315 and COCOR_RS25475 and COCOR_RS08170 and COCOR_RS22605 and COCOR_RS16420 and COCOR_RS19655 and COCOR_RS10825 and COCOR_RS15475 and COCOR_RS01290 and COCOR_RS25420 and COCOR_RS16620 and COCOR_RS39080.
- fa6coa + 1-isohexadecanoyl-sn-glycerol 3-phosphate -> CoA + H+ + 1,2-diisohexadecanoyl-sn-glycerol 3-phosphate in the cytosol. isohexadecanoyl-1-acylglycerol-3-phosphate O-acyltransferase (EC 2.3.1.51), encoded by COCOR_RS15340 and COCOR_RS30335 and COCOR_RS14455 and COCOR_RS32730 and COCOR_RS19830 and COCOR_RS09825 and COCOR_RS04555.
- CTP + 1,2-diisohexadecanoyl-sn-glycerol 3-phosphate <-> PPi + H+ + CDP-1,2-diisohexadecanoylglycerol in the cytosol. isohexadecanoyl-phosphatidate cytidylyltransferase (EC 2.7.7.41), encoded by COCOR_RS27625.
- L-Serine + CDP-1,2-diisohexadecanoylglycerol -> CMP + 2 H+ + Diisohexadecanoylphosphatidylserine in the cytosol. isohexadecanoyl-CDPdiacylglycerol-serine O-phosphatidyltransferase (EC 2.7.8.8), encoded by COCOR_RS25790 and COCOR_RS06700.
- 2 H+ + Diisohexadecanoylphosphatidylserine <-> CO2 + Diisohexadecanoylphosphatidylethanolamine in the cytosol. isohexadecanoyl-phosphatidylserine decarboxylase (EC 4.1.1.65), encoded by COCOR_RS21395.
- Glycerol-3-phosphate + CDP-1,2-diisohexadecanoylglycerol <-> CMP + Diisohexadecanoylphosphatidylglycerophosphate in the cytosol. isohexadecanoyl-CDPdiacylglycerol:sn-glycerol-3-phosphate 3-phosphatidyltransferase (EC 2.7.8.5), encoded by COCOR_RS00645 and COCOR_RS24120 and COCOR_RS02120.
- ATP + 1,2-Diisohexadecanoyl-sn-glycerol <-> ADP + 1,2-diisohexadecanoyl-sn-glycerol 3-phosphate in the cytosol. isohexadecanoyl-Diacylglycerol kinase (EC 2.7.1.107), encoded by COCOR_RS26205.
- Glycerol-3-phosphate + fa6coa -> CoA + 1-isohexadecanoyl-sn-glycerol 3-phosphate in the cytosol. isohexadecanoyl-glycerol-3-phosphate O-acyltransferase (EC 2.3.1.15), encoded by COCOR_RS15125 or (COCOR_RS27685 and COCOR_RS06790 and COCOR_RS13090).
- CoA + 2 H+ + 14-methyl-pentadecanoyl-ACP <-> fa6coa + ACP in the cytosol. 14-methyl-pentadecanoyl-ACP:[acyl-carrier-protein] transferase (EC 2.3.1.0), encoded by COCOR_RS28625 and COCOR_RS17030 and COCOR_RS21950 and COCOR_RS13100 and COCOR_RS40725 and COCOR_RS21955 and COCOR_RS41035 and COCOR_RS10250 and COCOR_RS28630 and COCOR_RS13955 and COCOR_RS40720 and COCOR_RS25520 and COCOR_RS23120 and COCOR_RS17035.
- CoA + Myristoyl-ACP <-> Myristoyl-CoA + ACP in the cytosol. [Acyl-carrier-protein] acetyltransferase, encoded by COCOR_RS28625 and COCOR_RS17030 and COCOR_RS21950 and COCOR_RS13100 and COCOR_RS40725 and COCOR_RS21955 and COCOR_RS41035 and COCOR_RS10250 and COCOR_RS28630 and COCOR_RS13955 and COCOR_RS40720 and COCOR_RS25520 and COCOR_RS23120 and COCOR_RS17035.
- Glycerol-3-phosphate + Myristoyl-CoA -> CoA + 1-tetradecanoyl-sn-glycerol 3-phosphate in the cytosol. myristoyl-glycerol-3-phosphate O-acyltransferase (EC 2.3.1.15), encoded by COCOR_RS15125 or (COCOR_RS27685 and COCOR_RS06790 and COCOR_RS13090).
- H+ + Myristoyl-CoA + 1-tetradecanoyl-sn-glycerol 3-phosphate -> CoA + 1,2-ditetradecanoyl-sn-glycerol 3-phosphate in the cytosol. myristoyl-1-acylglycerol-3-phosphate O-acyltransferase (EC 2.3.1.51), encoded by COCOR_RS15340 and COCOR_RS30335 and COCOR_RS14455 and COCOR_RS32730 and COCOR_RS19830 and COCOR_RS09825 and COCOR_RS04555.
- CoA + H+ + Octodecanoyl-ACP <-> strcoa + ACP in the cytosol. stearyl-ACP:[acyl-carrier-protein] transferase (EC 2.3.1.3), encoded by COCOR_RS28625 and COCOR_RS21950 and COCOR_RS17030 and COCOR_RS40725 and COCOR_RS13100 and COCOR_RS21955 and COCOR_RS41035 and COCOR_RS10250 and COCOR_RS28630 and COCOR_RS13955 and COCOR_RS40720 and COCOR_RS25520 and COCOR_RS23120 and COCOR_RS17035.
- H+ + strcoa + 1-octadecanoyl-sn-glycerol 3-phosphate -> CoA + 1,2-dioctadecanoyl-sn-glycerol 3-phosphate in the cytosol. stearoyl-1-acylglycerol-3-phosphate O-acyltransferase (EC 2.3.1.51), encoded by COCOR_RS15340 and COCOR_RS30335 and COCOR_RS14455 and COCOR_RS32730 and COCOR_RS19830 and COCOR_RS09825 and COCOR_RS04555.
- CoA + 2 H+ + 13-methyl-tetra-decanoyl-ACP <-> fa3coa + ACP in the cytosol. 13-methyl-tetra-decanoyl-ACP:[acyl-carrier-protein] transferase (EC 2.3.1.0), encoded by COCOR_RS28625 and COCOR_RS17030 and COCOR_RS21950 and COCOR_RS13100 and COCOR_RS40725 and COCOR_RS21955 and COCOR_RS41035 and COCOR_RS10250 and COCOR_RS28630 and COCOR_RS13955 and COCOR_RS40720 and COCOR_RS25520 and COCOR_RS23120 and COCOR_RS17035.
- Glycerol-3-phosphate + fa3coa -> CoA + 1-isopentadecanoyl-sn-glycerol 3-phosphate in the cytosol. isopentadecanoyl-glycerol-3-phosphate O-acyltransferase (EC 2.3.1.15), encoded by COCOR_RS15125 or (COCOR_RS27685 and COCOR_RS06790 and COCOR_RS13090).
- fa3coa + 1-isopentadecanoyl-sn-glycerol 3-phosphate -> CoA + H+ + 1,2-diisopentadecanoyl-sn-glycerol 3-phosphate in the cytosol. isopentadecanoyl-1-acylglycerol-3-phosphate O-acyltransferase (EC 2.3.1.51), encoded by COCOR_RS15340 and COCOR_RS30335 and COCOR_RS14455 and COCOR_RS32730 and COCOR_RS19830 and COCOR_RS09825 and COCOR_RS04555.
- ATP + 1,2-Diisopentadecanoyl-sn-glycerol <-> ADP + 1,2-diisopentadecanoyl-sn-glycerol 3-phosphate in the cytosol. isopentadecanoyl-Diacylglycerol kinase (EC 2.7.1.107), encoded by COCOR_RS26205.
- CTP + 1,2-diisopentadecanoyl-sn-glycerol 3-phosphate <-> PPi + H+ + CDP-1,2-diisopentadecanoylglycerol in the cytosol. isopentadecanoyl-phosphatidate cytidylyltransferase (EC 2.7.7.41), encoded by COCOR_RS27625.
- Glycerol-3-phosphate + CDP-1,2-diisopentadecanoylglycerol <-> CMP + Diisopentadecanoylphosphatidylglycerophosphate in the cytosol. isopentadecanoyl-CDPdiacylglycerol:sn-glycerol-3-phosphate 3-phosphatidyltransferase (EC 2.7.8.5), encoded by COCOR_RS00645 and COCOR_RS24120 and COCOR_RS02120.
- L-Serine + CDP-1,2-diisopentadecanoylglycerol -> CMP + 2 H+ + Diisopentadecanoylphosphatidylserine in the cytosol. isopentadecanoyl-CDPdiacylglycerol-serine O-phosphatidyltransferase (EC 2.7.8.8), encoded by COCOR_RS25790 and COCOR_RS06700.
- 2 H+ + Diisopentadecanoylphosphatidylserine <-> CO2 + Diisopentadecanoylphosphatidylethanolamine in the cytosol. isopentadecanoyl-phosphatidylserine decarboxylase (EC 4.1.1.65), encoded by COCOR_RS21395.
- 2-Methylbutyryl-CoA + ACP <-> CoA + H+ + 2-methylbutyryl-ACP in the cytosol. 2-methylbutanoyl-CoA:[acyl-carrier-protein] transferase (EC 2.3.1.0), encoded by COCOR_RS28625 and COCOR_RS17030 and COCOR_RS21950 and COCOR_RS13100 and COCOR_RS40725 and COCOR_RS21955 and COCOR_RS41035 and COCOR_RS10250 and COCOR_RS28630 and COCOR_RS13955 and COCOR_RS40720 and COCOR_RS25520 and COCOR_RS23120 and COCOR_RS17035.
- Malonyl-acyl-carrierprotein- + 2-methylbutyryl-ACP -> CO2 + ACP + 4-methyl-3-oxo-hexanoyl-ACP in the cytosol. 4-methyl-3-oxo-hexanoyl-ACP:malonyl-[acyl-carrier-protein] C-acyltransferase (decarboxylating) (EC 2.3.1.0), encoded by COCOR_RS12440 and COCOR_RS13115 and COCOR_RS39085 and COCOR_RS34420 and COCOR_RS39630 and COCOR_RS00810 and COCOR_RS13095 and COCOR_RS31945.
- Isobutyryl-CoA + ACP <-> CoA + H+ + isobutyryl-ACP in the cytosol. 2-methylpropionyl-CoA:[acyl-carrier-protein] transferase (EC 2.3.1.0), encoded by COCOR_RS28625 and COCOR_RS17030 and COCOR_RS21950 and COCOR_RS13100 and COCOR_RS40725 and COCOR_RS21955 and COCOR_RS41035 and COCOR_RS10250 and COCOR_RS28630 and COCOR_RS13955 and COCOR_RS40720 and COCOR_RS25520 and COCOR_RS23120 and COCOR_RS17035.
- Malonyl-acyl-carrierprotein- + isobutyryl-ACP -> CO2 + ACP + 4-methyl-3-oxo-pentanoyl-ACP in the cytosol. 2-methylpropionyl-ACP:malonyl-[acyl-carrier-protein] C-acyltransferase (decarboxylating) (EC 2.3.1.0), encoded by COCOR_RS12440 and COCOR_RS13115 and COCOR_RS39085 and COCOR_RS34420 and COCOR_RS39630 and COCOR_RS00810 and COCOR_RS13095 and COCOR_RS31945.
- CoA + 2 H+ + 14-methyl-hexa-decanoyl-ACP <-> fa12coa + ACP in the cytosol. 14-methyl-hexa-decanoyl-ACP:[acyl-carrier-protein] transferase (EC 2.3.1.0), encoded by COCOR_RS28625 and COCOR_RS21950 and COCOR_RS17030 and COCOR_RS40725 and COCOR_RS13100 and COCOR_RS21955 and COCOR_RS41035 and COCOR_RS10250 and COCOR_RS28630 and COCOR_RS13955 and COCOR_RS40720 and COCOR_RS25520 and COCOR_RS23120 and COCOR_RS17035.
- fa12coa + 1-anteisoheptadecanoyl-sn-glycerol 3-phosphate -> CoA + H+ + 1,2-dianteisoheptadecanoyl-sn-glycerol 3-phosphate in the cytosol. anteisoheptadecanoyl-1-acylglycerol-3-phosphate O-acyltransferase (EC 2.3.1.51), encoded by COCOR_RS15340 and COCOR_RS30335 and COCOR_RS14455 and COCOR_RS32730 and COCOR_RS19830 and COCOR_RS09825 and COCOR_RS04555.
- ATP + 1,2-Dianteisoheptadecanoyl-sn-glycerol <-> ADP + 1,2-dianteisoheptadecanoyl-sn-glycerol 3-phosphate in the cytosol. anteisoheptadecanoyl-Diacylglycerol kinase (EC 2.7.1.107), encoded by COCOR_RS26205.
- CTP + 1,2-dianteisoheptadecanoyl-sn-glycerol 3-phosphate <-> PPi + H+ + CDP-1,2-dianteisoheptadecanoylglycerol in the cytosol. anteisoheptadecanoyl-phosphatidate cytidylyltransferase (EC 2.7.7.41), encoded by COCOR_RS27625.
- L-Serine + CDP-1,2-dianteisoheptadecanoylglycerol -> CMP + 2 H+ + Dianteisoheptadecanoylphosphatidylserine in the cytosol. anteisoheptadecanoyl-CDPdiacylglycerol-serine O-phosphatidyltransferase (EC 2.7.8.8), encoded by COCOR_RS25790 and COCOR_RS06700.
- 2 H+ + Dianteisoheptadecanoylphosphatidylserine <-> CO2 + Dianteisoheptadecanoylphosphatidylethanolamine in the cytosol. anteisoheptadecanoyl-phosphatidylserine decarboxylase (EC 4.1.1.65), encoded by COCOR_RS21395.
- 35.5403 H2O + 40.1102 ATP + 0.00309647 NAD + 0.00309647 NADP + 0.00309647 CoA + 0.00309647 FAD + 0.00309647 Pyridoxal phosphate + 0.00309647 S-Adenosyl-L-methionine + 0.219088 L-Glutamate + 0.00309647 Heme + 0.00309647 Mn2+ + 0.50987 Glycine + 0.00309647 Zn2+ + 0.427934 L-Alanine + 0.135407 GTP + 0.285438 L-Lysine + 0.200831 L-Aspartate + 0.00309647 GSH + 0.00309647 Sulfate + 0.246697 L-Arginine + 0.0841036 CTP + 0.219088 L-Glutamine + 0.179456 L-Serine + 0.00309647 TPP + 0.00309647 Cu2+ + 0.127801 L-Methionine + 0.0908319 UTP + 0.00309647 Ca2+ + 0.0472019 L-Tryptophan + 0.154519 L-Phenylalanine + 0.120677 L-Tyrosine + 0.0761465 L-Cysteine + 0.00309647 Tetrahydrofolate + 0.00309647 Cl- + 0.375389 L-Leucine + 0.00964246 dATP + 0.00309647 Putrescine + 0.0792636 L-Histidine + 0.184355 L-Proline + 0.200831 L-Asparagine + 0.00309647 Co2+ + 0.352233 L-Valine + 0.211073 L-Threonine + 0.00309647 Calomide + 0.00309647 10-Formyltetrahydrofolate + 0.00309647 K+ + 0.00309647 Riboflavin + 0.0223923 dGTP + 0.00309647 Mg + 0.00309647 Spermidine + 0.241799 L-Isoleucine + 0.00309647 5-Methyltetrahydrofolate + 0.0223923 dCTP + 0.00964246 TTP + 0.00309647 Siroheme + 0.0250106 Bactoprenyl diphosphate + 0.00309647 Fe2+ + 0.00309647 fe3 + 0.00309647 ACP + 0.00309647 2-Demethylmenaquinone 8 + 0.0250106 core oligosaccharide lipid A + 0.00309647 Menaquinone 8 + 0.010648 phosphatidylethanolamine dioctadecanoyl + 0.010648 Phosphatidylglycerol dioctadecanoyl + 0.00309647 Ubiquinone-8 + 0.0250106 Peptidoglycan polymer (n subunits) + 0.010648 Diisoheptadecanoylphosphatidylethanolamine + 0.010648 Dianteisoheptadecanoylphosphatidylethanolamine + 0.010648 Diisoheptadecanoylphosphatidylglycerol + 0.010648 Dianteisoheptadecanoylphosphatidylglycerol + 0.010648 Stearoylcardiolipin (B. subtilis) + 0.010648 Isoheptadecanoylcardiolipin (B. subtilis) + 0.010648 Anteisoheptadecanoylcardiolipin (B. subtilis) + Protein biosynthesis + DNA replication + RNA transcription -> 40 ADP + 39.9969 Phosphate + 0.484588 PPi + 40 H+ + 0.00309647 Dimethylbenzimidazole + 0.00309647 Cobinamide + Biomass + 0.00309647 apo-ACP + 0.0250106 Peptidoglycan polymer (n-1 subunits) in the cytosol. GramNegativeBiomass auto biomass, no gene assigned.
- Prenol-45n teichoic acid-glucose substituted + Peptidoglycan polymer (n-1 subunits) <-> H+ + Undecaprenylphosphate + glycerol teichoic acid (n=45), linked, glucose substituted in the cytosol. Teichoic acid (glucose substituted) export (EC 3.6.3.40), encoded by COCOR_RS24100.
- Prenol-45n teichoic acid + Peptidoglycan polymer (n-1 subunits) <-> H+ + Undecaprenylphosphate + glycerol teichoic acid (n=45), linked, unsubstituted in the cytosol. Teichoic acid (unsubstituted) export (EC 3.6.3.40), encoded by COCOR_RS24100.
- Prenol-45n teichoic acid-alanine substituted + Peptidoglycan polymer (n-1 subunits) <-> H+ + Undecaprenylphosphate + glycerol teichoic acid (n=45), linked, D-ala substituted in the cytosol. Teichoic acid (D-alanine substituted) export (EC 3.6.3.40), encoded by COCOR_RS24100.
- Undecaprenyl-diphospho-N-acetylmuramoyl--N-acetylglucosamine-L-ala-D-glu-meso-2-6-diaminopimeloyl-D-ala-D-ala + Peptidoglycan polymer (n-1 subunits) <-> Bactoprenyl diphosphate + Peptidoglycan polymer (n subunits) in the cytosol. Peptidoglycan subunit synthesis, encoded by COCOR_RS11590 and COCOR_RS18630 and COCOR_RS28220 and COCOR_RS32260.
- Glycerol-3-phosphate + CDP-1,2-dianteisoheptadecanoylglycerol <-> CMP + Dianteisoheptadecanoylphosphatidylglycerophosphate in the cytosol. anteisoheptadecanoyl-CDPdiacylglycerol:sn-glycerol-3-phosphate 3-phosphatidyltransferase (EC 2.7.8.5), encoded by COCOR_RS00645 and COCOR_RS24120 and COCOR_RS02120.
- H2O + Dianteisoheptadecanoylphosphatidylglycerophosphate -> Phosphate + H+ + Dianteisoheptadecanoylphosphatidylglycerol in the cytosol. anteisoheptadecanoyl-Phosphatidylglycerophosphate phosphohydrolase (EC 3.1.3.27), no gene assigned.
- 2 Dianteisoheptadecanoylphosphatidylglycerol <-> Glycerol + Anteisoheptadecanoylcardiolipin (B. subtilis) in the cytosol. anteisoheptadecanoyl-cardiolipin synthase, encoded by COCOR_RS14870 and COCOR_RS35040 and COCOR_RS00715.
- 2 Phosphatidylglycerol dioctadecanoyl <-> Glycerol + Stearoylcardiolipin (B. subtilis) in the cytosol. stearoyl-cardiolipin synthase, encoded by COCOR_RS14870 and COCOR_RS35040 and COCOR_RS00715.
- 2 Diisoheptadecanoylphosphatidylglycerol <-> Glycerol + Isoheptadecanoylcardiolipin (B. subtilis) in the cytosol. isoheptadecanoyl-cardiolipin synthase, encoded by COCOR_RS14870 and COCOR_RS35040 and COCOR_RS00715.
- 2 Phosphatidylglycerol ditetradecanoyl <-> Glycerol + Myristoylcardiolipin (B. subtilis) in the cytosol. myristoyl-cardiolipin synthase, encoded by COCOR_RS14870 and COCOR_RS35040 and COCOR_RS00715.
- 2 Diisohexadecanoylphosphatidylglycerol <-> Glycerol + Isohexadecanoylcardiolipin (B. subtilis) in the cytosol. isohexadecanoyl-cardiolipin synthase, encoded by COCOR_RS14870 and COCOR_RS35040 and COCOR_RS00715.
- 2 Diisopentadecanoylphosphatidylglycerol <-> Glycerol + Isopentadecanoylcardiolipin (B. subtilis) in the cytosol. isopentadecanoyl-cardiolipin synthase, encoded by COCOR_RS14870 and COCOR_RS35040 and COCOR_RS00715.
- 2 Phosphatidylglycerol dihexadecanoyl <-> Glycerol + Palmitoylcardiolipin (B. subtilis) in the cytosol. palmitoyl-cardiolipin synthase, encoded by COCOR_RS14870 and COCOR_RS35040 and COCOR_RS00715.
- 2 Diisotetradecanoylphosphatidylglycerol <-> Glycerol + Isotetradecanoylcardiolipin (B. subtilis) in the cytosol. isotetradecanoyl-cardiolipin synthase, encoded by COCOR_RS14870 and COCOR_RS35040 and COCOR_RS00715.
- 2 Dianteisopentadecanoylphosphatidylglycerol <-> Glycerol + Anteisopentadecanoylcardiolipin (B. subtilis) in the cytosol. anteisopentadecanoyl-cardiolipin synthase, encoded by COCOR_RS14870 and COCOR_RS35040 and COCOR_RS00715.
- Glycerol-3-phosphate + fa12coa -> CoA + 1-anteisoheptadecanoyl-sn-glycerol 3-phosphate in the cytosol. anteisoheptadecanoyl-glycerol-3-phosphate O-acyltransferase (EC 2.3.1.15), encoded by COCOR_RS15125 or (COCOR_RS27685 and COCOR_RS06790 and COCOR_RS13090).
- CoA + 2 H+ + 12-methyl-tetra-decanoyl-ACP <-> fa4coa + ACP in the cytosol. 12-methyl-tetra-decanoyl-ACP:[acyl-carrier-protein] transferase (EC 2.3.1.0), encoded by COCOR_RS28625 and COCOR_RS21950 and COCOR_RS17030 and COCOR_RS40725 and COCOR_RS13100 and COCOR_RS21955 and COCOR_RS41035 and COCOR_RS10250 and COCOR_RS28630 and COCOR_RS13955 and COCOR_RS40720 and COCOR_RS25520 and COCOR_RS23120 and COCOR_RS17035.
- Glycerol-3-phosphate + fa4coa -> CoA + 1-anteisopentadecanoyl-sn-glycerol 3-phosphate in the cytosol. anteisopentadecanoyl-glycerol-3-phosphate O-acyltransferase (EC 2.3.1.15), encoded by COCOR_RS15125 or (COCOR_RS27685 and COCOR_RS06790 and COCOR_RS13090).
- fa4coa + 1-anteisopentadecanoyl-sn-glycerol 3-phosphate -> CoA + H+ + 1,2-dianteisopentadecanoyl-sn-glycerol 3-phosphate in the cytosol. anteisopentadecanoyl-1-acylglycerol-3-phosphate O-acyltransferase (EC 2.3.1.51), encoded by COCOR_RS15340 and COCOR_RS30335 and COCOR_RS14455 and COCOR_RS32730 and COCOR_RS19830 and COCOR_RS09825 and COCOR_RS04555.
- CTP + 1,2-dianteisopentadecanoyl-sn-glycerol 3-phosphate <-> PPi + H+ + CDP-1,2-dianteisopentadecanoylglycerol in the cytosol. anteisopentadecanoyl-phosphatidate cytidylyltransferase (EC 2.7.7.41), encoded by COCOR_RS27625.
- L-Serine + CDP-1,2-dianteisopentadecanoylglycerol -> CMP + 2 H+ + Dianteisopentadecanoylphosphatidylserine in the cytosol. anteisopentadecanoyl-CDPdiacylglycerol-serine O-phosphatidyltransferase (EC 2.7.8.8), encoded by COCOR_RS25790 and COCOR_RS06700.
- 2 H+ + Dianteisopentadecanoylphosphatidylserine <-> CO2 + Dianteisopentadecanoylphosphatidylethanolamine in the cytosol. anteisopentadecanoyl-phosphatidylserine decarboxylase (EC 4.1.1.65), encoded by COCOR_RS21395.
- Glycerol-3-phosphate + CDP-1,2-dianteisopentadecanoylglycerol <-> CMP + Dianteisopentadecanoylphosphatidylglycerophosphate in the cytosol. anteisopentadecanoyl-CDPdiacylglycerol:sn-glycerol-3-phosphate 3-phosphatidyltransferase (EC 2.7.8.5), encoded by COCOR_RS00645 and COCOR_RS24120 and COCOR_RS02120.
- ATP + 1,2-Dianteisopentadecanoyl-sn-glycerol <-> ADP + 1,2-dianteisopentadecanoyl-sn-glycerol 3-phosphate in the cytosol. anteisopentadecanoyl-Diacylglycerol kinase (EC 2.7.1.107), encoded by COCOR_RS26205.
- CoA + 2 H+ + 12-methyl-tridecanoyl-ACP <-> fa1coa + ACP in the cytosol. 12-methyl-tridecanoyl-ACP:[acyl-carrier-protein] transferase (EC 2.3.1.0), encoded by COCOR_RS28625 and COCOR_RS17030 and COCOR_RS21950 and COCOR_RS13100 and COCOR_RS40725 and COCOR_RS21955 and COCOR_RS41035 and COCOR_RS10250 and COCOR_RS28630 and COCOR_RS13955 and COCOR_RS40720 and COCOR_RS25520 and COCOR_RS23120 and COCOR_RS17035.
- fa1coa + 1-isotetradecanoyl-sn-glycerol 3-phosphate -> CoA + H+ + 1,2-diisotetradecanoyl-sn-glycerol 3-phosphate in the cytosol. isotetradecanoyl-1-acylglycerol-3-phosphate O-acyltransferase (EC 2.3.1.51), encoded by COCOR_RS15340 and COCOR_RS30335 and COCOR_RS14455 and COCOR_RS32730 and COCOR_RS19830 and COCOR_RS09825 and COCOR_RS04555.
- CTP + 1,2-diisotetradecanoyl-sn-glycerol 3-phosphate <-> PPi + H+ + CDP-1,2-diisotetradecanoylglycerol in the cytosol. isotetradecanoyl-phosphatidate cytidylyltransferase (EC 2.7.7.41), encoded by COCOR_RS27625.
- L-Serine + CDP-1,2-diisotetradecanoylglycerol -> CMP + 2 H+ + Diisotetradecanoylphosphatidylserine in the cytosol. isotetradecanoyl-CDPdiacylglycerol-serine O-phosphatidyltransferase (EC 2.7.8.8), encoded by COCOR_RS25790 and COCOR_RS06700.
- 2 H+ + Diisotetradecanoylphosphatidylserine <-> CO2 + Diisotetradecanoylphosphatidylethanolamine in the cytosol. isotetradecanoyl-phosphatidylserine decarboxylase (EC 4.1.1.65), encoded by COCOR_RS21395.
- Glycerol-3-phosphate + CDP-1,2-diisotetradecanoylglycerol <-> CMP + Diisotetradecanoylphosphatidylglycerophosphate in the cytosol. isotetradecanoyl-CDPdiacylglycerol:sn-glycerol-3-phosphate 3-phosphatidyltransferase (EC 2.7.8.5), encoded by COCOR_RS00645 and COCOR_RS24120 and COCOR_RS02120.
- ATP + 1,2-Diisotetradecanoyl-sn-glycerol <-> ADP + 1,2-diisotetradecanoyl-sn-glycerol 3-phosphate in the cytosol. isotetradecanoyl-Diacylglycerol kinase (EC 2.7.1.107), encoded by COCOR_RS26205.
- Glycerol-3-phosphate + fa1coa -> CoA + 1-isotetradecanoyl-sn-glycerol 3-phosphate in the cytosol. isotetradecanoyl-glycerol-3-phosphate O-acyltransferase (EC 2.3.1.15), encoded by COCOR_RS15125 or (COCOR_RS27685 and COCOR_RS06790 and COCOR_RS13090).
- CoA + 2 H+ + 15-methyl-hexa-decanoyl-ACP <-> fa11coa + ACP in the cytosol. 15-methyl-hexa-decanoyl-ACP:[acyl-carrier-protein] transferase (EC 2.3.1.0), encoded by COCOR_RS28625 and COCOR_RS17030 and COCOR_RS21950 and COCOR_RS13100 and COCOR_RS40725 and COCOR_RS21955 and COCOR_RS41035 and COCOR_RS10250 and COCOR_RS28630 and COCOR_RS13955 and COCOR_RS40720 and COCOR_RS25520 and COCOR_RS23120 and COCOR_RS17035.
- Glycerol-3-phosphate + fa11coa -> CoA + 1-isoheptadecanoyl-sn-glycerol 3-phosphate in the cytosol. isoheptadecanoyl-glycerol-3-phosphate O-acyltransferase (EC 2.3.1.15), encoded by COCOR_RS15125 or (COCOR_RS27685 and COCOR_RS06790 and COCOR_RS13090).
- fa11coa + 1-isoheptadecanoyl-sn-glycerol 3-phosphate -> CoA + H+ + 1,2-diisoheptadecanoyl-sn-glycerol 3-phosphate in the cytosol. isoheptadecanoyl-1-acylglycerol-3-phosphate O-acyltransferase (EC 2.3.1.51), encoded by COCOR_RS15340 and COCOR_RS30335 and COCOR_RS14455 and COCOR_RS32730 and COCOR_RS19830 and COCOR_RS09825 and COCOR_RS04555.
- ATP + 1,2-Diisoheptadecanoyl-sn-glycerol <-> ADP + 1,2-diisoheptadecanoyl-sn-glycerol 3-phosphate in the cytosol. isoheptadecanoyl-Diacylglycerol kinase (EC 2.7.1.107), encoded by COCOR_RS26205.
- CTP + 1,2-diisoheptadecanoyl-sn-glycerol 3-phosphate <-> PPi + H+ + CDP-1,2-diisoheptadecanoylglycerol in the cytosol. isoheptadecanoyl-phosphatidate cytidylyltransferase (EC 2.7.7.41), encoded by COCOR_RS27625.
- L-Serine + CDP-1,2-diisoheptadecanoylglycerol -> CMP + 2 H+ + Diisoheptadecanoylphosphatidylserine in the cytosol. isoheptadecanoyl-CDPdiacylglycerol-serine O-phosphatidyltransferase (EC 2.7.8.8), encoded by COCOR_RS25790 and COCOR_RS06700.
- 2 H+ + Diisoheptadecanoylphosphatidylserine <-> CO2 + Diisoheptadecanoylphosphatidylethanolamine in the cytosol. isoheptadecanoyl-phosphatidylserine decarboxylase (EC 4.1.1.65), encoded by COCOR_RS21395.
- Glycerol-3-phosphate + CDP-1,2-diisoheptadecanoylglycerol <-> CMP + Diisoheptadecanoylphosphatidylglycerophosphate in the cytosol. isoheptadecanoyl-CDPdiacylglycerol:sn-glycerol-3-phosphate 3-phosphatidyltransferase (EC 2.7.8.5), encoded by COCOR_RS00645 and COCOR_RS24120 and COCOR_RS02120.
- H2O + Diisoheptadecanoylphosphatidylglycerophosphate -> Phosphate + H+ + Diisoheptadecanoylphosphatidylglycerol in the cytosol. isoheptadecanoyl-Phosphatidylglycerophosphate phosphohydrolase (EC 3.1.3.27), no gene assigned.
- Isovaleryl-CoA + ACP <-> CoA + H+ + isovaleryl-ACP in the cytosol. 3-methylbutanoyl-CoA:[acyl-carrier-protein] transferase (EC 2.3.1.0), encoded by COCOR_RS28625 and COCOR_RS17030 and COCOR_RS21950 and COCOR_RS13100 and COCOR_RS40725 and COCOR_RS21955 and COCOR_RS41035 and COCOR_RS10250 and COCOR_RS28630 and COCOR_RS13955 and COCOR_RS40720 and COCOR_RS25520 and COCOR_RS23120 and COCOR_RS17035.
- Malonyl-acyl-carrierprotein- + isovaleryl-ACP -> CO2 + ACP + 5-methyl-3-oxo-hexanoyl-ACP in the cytosol. 3-methylbutanoyl-ACP:malonyl-[acyl-carrier-protein] C-acyltransferase (decarboxylating) (EC 2.3.1.0), encoded by COCOR_RS12440 and COCOR_RS13115 and COCOR_RS39085 and COCOR_RS34420 and COCOR_RS39630 and COCOR_RS00810 and COCOR_RS13095 and COCOR_RS31945.
- NADPH + H+ + 5-methyl-3-oxo-hexanoyl-ACP <-> NADP + 5-methyl-3-hydroxy-hexanoyl-ACP in the cytosol. 5-methyl-3-oxo-hexanoyl-ACP:NADP+ oxidoreductase (EC 1.1.1.0), encoded by COCOR_RS13105 and COCOR_RS17665 and COCOR_RS09345 and COCOR_RS22865 and COCOR_RS19075 and COCOR_RS22860 and COCOR_RS10845 and COCOR_RS36550 and COCOR_RS16625 and COCOR_RS09495 and COCOR_RS37410 and COCOR_RS18165 and COCOR_RS01020 and COCOR_RS18615 and COCOR_RS35205 and COCOR_RS03620 and COCOR_RS10305 and COCOR_RS39105 and COCOR_RS32250 and COCOR_RS04340 and COCOR_RS06540 and COCOR_RS03605.
- 5-methyl-3-hydroxy-hexanoyl-ACP -> H2O + 5-methyl-trans-hex-2-enoyl-ACP in the cytosol. 5-methyl-3-hydroxy-hexanoyl-ACP hydro-lyase (EC 4.2.1.0), no gene assigned.
- NADH + H+ + 5-methyl-trans-hex-2-enoyl-ACP -> NAD + 5-methyl-hexanoyl-ACP in the cytosol. 5-methyl-trans-hex-2-enoyl-ACP:NAD+ oxidoreductase (A-specific) (EC 1.3.1.0), encoded by COCOR_RS32810.
- Malonyl-acyl-carrierprotein- + 5-methyl-hexanoyl-ACP -> CO2 + ACP + 7-methyl-3-oxo-octanoyl-ACP in the cytosol. 5-methyl-hexanoyl-ACP:malonyl-[acyl-carrier-protein] C-acyltransferase (decarboxylating) (EC 2.3.1.0), encoded by COCOR_RS13115 and COCOR_RS12440 and COCOR_RS39085 and COCOR_RS34420 and COCOR_RS39630 and COCOR_RS00810 and COCOR_RS13095 and COCOR_RS31945.
- NADPH + H+ + 7-methyl-3-oxo-octanoyl-ACP <-> NADP + 7-methyl-3-hydroxy-octanoyl-ACP in the cytosol. 7-methyl-3-oxo-octanoyl-ACP:NADP+ oxidoreductase (EC 1.1.1.0), encoded by COCOR_RS13105 and COCOR_RS17665 and COCOR_RS09345 and COCOR_RS22865 and COCOR_RS19075 and COCOR_RS22860 and COCOR_RS10845 and COCOR_RS36550 and COCOR_RS16625 and COCOR_RS09495 and COCOR_RS37410 and COCOR_RS18165 and COCOR_RS01020 and COCOR_RS18615 and COCOR_RS35205 and COCOR_RS03620 and COCOR_RS10305 and COCOR_RS39105 and COCOR_RS32250 and COCOR_RS04340 and COCOR_RS06540 and COCOR_RS03605.
- 7-methyl-3-hydroxy-octanoyl-ACP -> H2O + 7-methyl-trans-oct-2-enoyl-ACP in the cytosol. 7-methyl-3-hydroxy-octanoyl-ACP hydro-lyase (EC 4.2.1.0), no gene assigned.
- NADH + H+ + 7-methyl-trans-oct-2-enoyl-ACP -> NAD + 7-methyl-octanoyl-ACP in the cytosol. 7-methyl-trans-oct-2-enoyl-ACP:NAD+ oxidoreductase (A-specific) (EC 1.3.1.0), encoded by COCOR_RS32810.
- Malonyl-acyl-carrierprotein- + 7-methyl-octanoyl-ACP -> CO2 + ACP + 9-methyl-3-oxo-decanoyl-ACP in the cytosol. 7-methyl-octanoyl-ACP:malonyl-[acyl-carrier-protein] C-acyltransferase (decarboxylating) (EC 2.3.1.0), encoded by COCOR_RS13115 and COCOR_RS12440 and COCOR_RS39085 and COCOR_RS34420 and COCOR_RS39630 and COCOR_RS00810 and COCOR_RS13095 and COCOR_RS31945.
- NADPH + H+ + 9-methyl-3-oxo-decanoyl-ACP <-> NADP + 9-methyl-3-hydroxy-decanoyl-ACP in the cytosol. 9-methyl-3-oxo-decanoyl-ACP:NADP+ oxidoreductase (EC 1.1.1.0), encoded by COCOR_RS13105 and COCOR_RS17665 and COCOR_RS09345 and COCOR_RS22865 and COCOR_RS19075 and COCOR_RS22860 and COCOR_RS10845 and COCOR_RS36550 and COCOR_RS16625 and COCOR_RS09495 and COCOR_RS37410 and COCOR_RS18165 and COCOR_RS01020 and COCOR_RS18615 and COCOR_RS35205 and COCOR_RS03620 and COCOR_RS10305 and COCOR_RS39105 and COCOR_RS32250 and COCOR_RS04340 and COCOR_RS06540 and COCOR_RS03605.
- 9-methyl-3-hydroxy-decanoyl-ACP -> H2O + 9-methyl-trans-dec-2-enoyl-ACP in the cytosol. 9-methyl-3-hydroxy-decanoyl-ACP hydro-lyase (EC 4.2.1.0), no gene assigned.
- NADH + H+ + 9-methyl-trans-dec-2-enoyl-ACP -> NAD + 9-methyl-decanoyl-ACP in the cytosol. 9-methyl-trans-dec-2-enoyl-ACP:NAD+ oxidoreductase (A-specific) (EC 1.3.1.0), encoded by COCOR_RS32810.
- Malonyl-acyl-carrierprotein- + 9-methyl-decanoyl-ACP -> CO2 + ACP + 11-methyl-3-oxo-dodecanoyl-ACP in the cytosol. 9-methyl-decanoyl-ACP:malonyl-[acyl-carrier-protein] C-acyltransferase (decarboxylating) (EC 2.3.1.0), encoded by COCOR_RS13115 and COCOR_RS12440 and COCOR_RS39085 and COCOR_RS34420 and COCOR_RS39630 and COCOR_RS00810 and COCOR_RS13095 and COCOR_RS31945.
- NADPH + H+ + 11-methyl-3-oxo-dodecanoyl-ACP <-> NADP + 11-methyl-3-hydroxy-dodecanoyl-ACP in the cytosol. 11-methyl-3-oxo-dodecanoyl-ACP:NADP+ oxidoreductase (EC 1.1.1.0), encoded by COCOR_RS13105 and COCOR_RS17665 and COCOR_RS09345 and COCOR_RS22865 and COCOR_RS19075 and COCOR_RS22860 and COCOR_RS10845 and COCOR_RS36550 and COCOR_RS16625 and COCOR_RS09495 and COCOR_RS37410 and COCOR_RS18165 and COCOR_RS01020 and COCOR_RS18615 and COCOR_RS35205 and COCOR_RS03620 and COCOR_RS10305 and COCOR_RS39105 and COCOR_RS32250 and COCOR_RS04340 and COCOR_RS06540 and COCOR_RS03605.
- 11-methyl-3-hydroxy-dodecanoyl-ACP -> H2O + 11-methyl-trans-dodec-2-enoyl-ACP in the cytosol. 11-methyl-3-hydroxy-dodecanoyl-ACP hydro-lyase (EC 4.2.1.0), no gene assigned.
- NADH + H+ + 11-methyl-trans-dodec-2-enoyl-ACP -> NAD + 11-methyl-dodecanoyl-ACP in the cytosol. 11-methyl-trans-dodec-2-enoyl-ACP:NAD+ oxidoreductase (A-specific) (EC 1.3.1.0), encoded by COCOR_RS32810.
- Malonyl-acyl-carrierprotein- + 11-methyl-dodecanoyl-ACP -> CO2 + ACP + 13-methyl-3-oxo-tetra-decanoyl-ACP in the cytosol. 11-methyl-dodecanoyl-ACP:malonyl-[acyl-carrier-protein] C-acyltransferase (decarboxylating) (EC 2.3.1.0), encoded by COCOR_RS12440 and COCOR_RS13115 and COCOR_RS39085 and COCOR_RS34420 and COCOR_RS39630 and COCOR_RS00810 and COCOR_RS13095 and COCOR_RS31945.
- NADPH + H+ + 13-methyl-3-oxo-tetra-decanoyl-ACP <-> NADP + 13-methyl-3-hydroxy-tetra-decanoyl-ACP in the cytosol. 13-methyl-3-oxo-tetra-decanoyl-ACP:NADP+ oxidoreductase (EC 1.1.1.0), encoded by COCOR_RS13105 and COCOR_RS17665 and COCOR_RS09345 and COCOR_RS22865 and COCOR_RS19075 and COCOR_RS22860 and COCOR_RS10845 and COCOR_RS36550 and COCOR_RS16625 and COCOR_RS09495 and COCOR_RS37410 and COCOR_RS18165 and COCOR_RS01020 and COCOR_RS18615 and COCOR_RS35205 and COCOR_RS03620 and COCOR_RS10305 and COCOR_RS39105 and COCOR_RS32250 and COCOR_RS04340 and COCOR_RS06540 and COCOR_RS03605.
- 13-methyl-3-hydroxy-tetra-decanoyl-ACP -> H2O + 13-methyl-trans-tetra-dec-2-enoyl-ACP in the cytosol. 13-methyl-3-hydroxy-tetra-decanoyl-ACP hydro-lyase (EC 4.2.1.0), no gene assigned.
- NADH + H+ + 13-methyl-trans-tetra-dec-2-enoyl-ACP -> NAD + 13-methyl-tetra-decanoyl-ACP in the cytosol. 13-methyl-trans-tetra-dec-2-enoyl-ACP:NAD+ oxidoreductase (A-specific) (EC 1.3.1.0), encoded by COCOR_RS32810.
- Malonyl-acyl-carrierprotein- + 13-methyl-tetra-decanoyl-ACP -> CO2 + ACP + 15-methyl-3-oxo-hexa-decanoyl-ACP in the cytosol. 13-methyl-tetra-decanoyl-ACP:malonyl-[acyl-carrier-protein] C-acyltransferase (decarboxylating) (EC 2.3.1.0), encoded by COCOR_RS13115 and COCOR_RS12440 and COCOR_RS39085 and COCOR_RS34420 and COCOR_RS39630 and COCOR_RS00810 and COCOR_RS13095 and COCOR_RS31945.
- NADPH + H+ + 15-methyl-3-oxo-hexa-decanoyl-ACP <-> NADP + 15-methyl-3-hydroxy-hexa-decanoyl-ACP in the cytosol. 15-methyl-3-oxo-hexa-decanoyl-ACP:NADP+ oxidoreductase (EC 1.1.1.0), encoded by COCOR_RS13105 and COCOR_RS17665 and COCOR_RS09345 and COCOR_RS22865 and COCOR_RS19075 and COCOR_RS22860 and COCOR_RS10845 and COCOR_RS36550 and COCOR_RS16625 and COCOR_RS09495 and COCOR_RS37410 and COCOR_RS18165 and COCOR_RS01020 and COCOR_RS18615 and COCOR_RS35205 and COCOR_RS03620 and COCOR_RS10305 and COCOR_RS39105 and COCOR_RS32250 and COCOR_RS04340 and COCOR_RS06540 and COCOR_RS03605.
- 15-methyl-3-hydroxy-hexa-decanoyl-ACP -> H2O + 15-methyl-trans-hexa-dec-2-enoyl-ACP in the cytosol. 15-methyl-3-hydroxy-hexa-decanoyl-ACP hydro-lyase (EC 4.2.1.0), no gene assigned.
- NADH + H+ + 15-methyl-trans-hexa-dec-2-enoyl-ACP -> NAD + 15-methyl-hexa-decanoyl-ACP in the cytosol. 15-methyl-trans-hexa-dec-2-enoyl-ACP:NAD+ oxidoreductase (A-specific) (EC 1.3.1.0), encoded by COCOR_RS32810.
- NADPH + H+ + 4-methyl-3-oxo-pentanoyl-ACP <-> NADP + 4-methyl-3-hydroxy-pentanoyl-ACP in the cytosol. 4-methyl-3-oxo-pentanoyl-ACP:NADP+ oxidoreductase (EC 1.1.1.0), encoded by COCOR_RS13105 and COCOR_RS17665 and COCOR_RS09345 and COCOR_RS22865 and COCOR_RS19075 and COCOR_RS22860 and COCOR_RS10845 and COCOR_RS36550 and COCOR_RS16625 and COCOR_RS09495 and COCOR_RS37410 and COCOR_RS18165 and COCOR_RS01020 and COCOR_RS18615 and COCOR_RS35205 and COCOR_RS03620 and COCOR_RS10305 and COCOR_RS39105 and COCOR_RS32250 and COCOR_RS04340 and COCOR_RS06540 and COCOR_RS03605.
- NADPH + H+ + 4-methyl-3-oxo-hexanoyl-ACP <-> NADP + 4-methyl-3-hydroxy-hexanoyl-ACP in the cytosol. 4-methyl-3-oxo-hexanoyl-ACP:NADP+ oxidoreductase (EC 1.1.1.0), encoded by COCOR_RS13105 and COCOR_RS17665 and COCOR_RS09345 and COCOR_RS22865 and COCOR_RS19075 and COCOR_RS22860 and COCOR_RS10845 and COCOR_RS36550 and COCOR_RS16625 and COCOR_RS09495 and COCOR_RS37410 and COCOR_RS18165 and COCOR_RS01020 and COCOR_RS18615 and COCOR_RS35205 and COCOR_RS03620 and COCOR_RS10305 and COCOR_RS39105 and COCOR_RS32250 and COCOR_RS04340 and COCOR_RS06540 and COCOR_RS03605.
- 4-methyl-3-hydroxy-hexanoyl-ACP -> H2O + 4-methyl-trans-hex-2-enoyl-ACP in the cytosol. 4-methyl-3-hydroxy-hexanoyl-ACP hydro-lyase (EC 4.2.1.0), no gene assigned.
- NADH + H+ + 4-methyl-trans-hex-2-enoyl-ACP -> NAD + 4-methyl-hexanoyl-ACP in the cytosol. 4-methyl-trans-hex-2-enoyl-ACP:NAD+ oxidoreductase (A-specific) (EC 1.3.1.0), encoded by COCOR_RS32810.
- Malonyl-acyl-carrierprotein- + 4-methyl-hexanoyl-ACP -> CO2 + ACP + 6-methyl-3-oxo-octanoyl-ACP in the cytosol. 4-methyl-hexanoyl-ACP:malonyl-[acyl-carrier-protein] C-acyltransferase (decarboxylating) (EC 2.3.1.0), encoded by COCOR_RS13115 and COCOR_RS12440 and COCOR_RS39085 and COCOR_RS34420 and COCOR_RS39630 and COCOR_RS00810 and COCOR_RS13095 and COCOR_RS31945.
- NADPH + H+ + 6-methyl-3-oxo-octanoyl-ACP <-> NADP + 6-methyl-3-hydroxy-octanoyl-ACP in the cytosol. 6-methyl-3-oxo-octanoyl-ACP:NADP+ oxidoreductase (EC 1.1.1.0), encoded by COCOR_RS13105 and COCOR_RS17665 and COCOR_RS09345 and COCOR_RS22865 and COCOR_RS19075 and COCOR_RS22860 and COCOR_RS10845 and COCOR_RS36550 and COCOR_RS16625 and COCOR_RS09495 and COCOR_RS37410 and COCOR_RS18165 and COCOR_RS01020 and COCOR_RS18615 and COCOR_RS35205 and COCOR_RS03620 and COCOR_RS10305 and COCOR_RS39105 and COCOR_RS32250 and COCOR_RS04340 and COCOR_RS06540 and COCOR_RS03605.
- 6-methyl-3-hydroxy-octanoyl-ACP -> H2O + 6-methyl-trans-oct-2-enoyl-ACP in the cytosol. 6-methyl-3-hydroxy-octanoyl-ACP hydro-lyase (EC 4.2.1.0), no gene assigned.
- NADH + H+ + 6-methyl-trans-oct-2-enoyl-ACP -> NAD + 6-methyl-octanoyl-ACP in the cytosol. 6-methyl-trans-oct-2-enoyl-ACP:NAD+ oxidoreductase (A-specific) (EC 1.3.1.0), encoded by COCOR_RS32810.
- Malonyl-acyl-carrierprotein- + 6-methyl-octanoyl-ACP -> CO2 + ACP + 8-methyl-3-oxo-decanoyl-ACP in the cytosol. 6-methyl-octanoyl-ACP:malonyl-[acyl-carrier-protein] C-acyltransferase (decarboxylating) (EC 2.3.1.0), encoded by COCOR_RS13115 and COCOR_RS12440 and COCOR_RS39085 and COCOR_RS34420 and COCOR_RS39630 and COCOR_RS00810 and COCOR_RS13095 and COCOR_RS31945.